MetaCyc:TCA cycle variation V (plant) in an organism or community that the file does not name
Subsystem of Model Exported from COBRA Toolbox (emilpaulitz/PCM), a genome-scale metabolic model of an organism or community that the file does not name. It holds 9 reactions and 2 genes.

1. 2-oxoglutarate:NAD+ 2-oxidoreductase (CoA-succinylating);, EC 1.2.1.105
   alpha-Ketoglutarate, 2-Oxoglutarate + Coenzyme A + Nicotinamide adenine dinucleotide + 0.44804 prot_standard => Nicotinamide adenine dinucleotide - reduced + Succinyl-CoA + CO2, carbon dioxide  (chloroplast)
   Note: Evidence and GPR from Uniprot or BRENDA

2. (S)-malate:NAD+ oxidoreductase (decarboxylating), EC 1.1.1.38, 1.1.1.39
   Malate + Nicotinamide adenine dinucleotide + 0.44804 prot_standard => Nicotinamide adenine dinucleotide - reduced + Pyruvate + CO2, carbon dioxide  (chloroplast)
   Note: Imported from aragem model, gpr from Uniprot

3. (S)-malate:NAD+ oxidoreductase, EC 1.1.1.37
   Malate + Nicotinamide adenine dinucleotide + 0.00206286 prot_G00778 => Nicotinamide adenine dinucleotide - reduced + Oxaloacetate + H+, proton  (chloroplast)
   Genes: ATBur_0_3G43060

4. (S)-malate:NAD+ oxidoreductase (reversible), EC 1.1.1.37
   Nicotinamide adenine dinucleotide - reduced + Oxaloacetate + H+, proton + 0.0021426 prot_G00778 => Malate + Nicotinamide adenine dinucleotide  (chloroplast)
   Genes: ATBur_0_3G43060

5. (S)-malate hydro-lyase (fumarate-forming), EC 4.2.1.2
   Malate + 0.44804 prot_standard => H2O, water + Fumarate  (chloroplast)
   Note: Imported from aragem model, gpr from Uniprot

6. acetyl-CoA:oxaloacetate C-acetyltransferase (thioester-hydrolysing), EC 2.3.3.1, 2.3.3.3, 2.3.3.5, 2.3.3.16
   H2O, water + [FA0705] CoA 2:0 [Acetyl coenzyme A] + Oxaloacetate + 0.44804 prot_standard => H+, proton + Citrate + Coenzyme A  (chloroplast)

7. citrate hydro-lyase (cis-aconitate-forming), EC 4.2.1.3
   Citrate + 4.73108 prot_G00610 => H2O, water + cis-Aconitate  (chloroplast)
   Genes: ATBur_0_2G13570

8. (S)-malate hydro-lyase (fumarate-forming) (reversible), EC 4.2.1.2
   H2O, water + Fumarate + 0.44804 prot_standard => Malate  (chloroplast)
   Note: Imported from aragem model, gpr from Uniprot

9. citrate hydro-lyase (cis-aconitate-forming) (reversible), EC 4.2.1.3
   H2O, water + cis-Aconitate + 4.82206 prot_G00610 => Citrate  (chloroplast)
   Genes: ATBur_0_2G13570